Sulfur metabolism in Mycobacterium avium subsp. avium ATCC 25291
Subsystem of AGORA 1.03 Mycobacterium avium subsp. avium ATCC 25291, a genome-scale metabolic model of Mycobacterium avium subsp. avium ATCC 25291. It holds 10 reactions and 16 genes.

- Menaquinol 8 + Phosphoadenosine phosphosulfate → 2 proton + Menaquinone 8 + adenosine 3,5-bismonophosphate(4-) + Sulfite in the cytosol. Adenosine phosphosulfate reductase (Menaquinol), encoded by 553481.3.peg.1564 or 553481.3.peg.1835.
- AMP + Flavin adenine dinucleotide oxidized + 2 proton + Sulfite ⇌ 5-adenylyl sulfate(2-) + Flavin adenine dinucleotide reduced in the cytosol. AMP,sulfite:(FAD) oxidoreductase, no gene assigned.
- 3 Oxidized ferredoxin + 3 Water + Hydrogen sulfide ⇌ 3 Reduced ferredoxin + 2 proton + Sulfite in the cytosol. Sulfite reductase (ferredoxin), encoded by g.2261.peg.638 or g.2261.peg.466.
- 5 proton + 3 Nicotinamide adenine dinucleotide phosphate - reduced + Sulfite → 3 Water + Hydrogen sulfide + 3 Nicotinamide adenine dinucleotide phosphate in the cytosol. sulfite reductase (NADPH2), no gene assigned.
- 2 Reduced glutathione + thiosulfate(2-) ⇌ Oxidized glutathione + Hydrogen sulfide + Sulfite in the cytosol. Thiosulfate thiol sulfurtransferase, encoded by g.2261.peg.453 or g.2261.peg.1421 or g.2261.peg.2746.
- ATP + GTP + Water + sulfate → 5-adenylyl sulfate(2-) + GDP + hydrogenphosphate + Diphosphate in the cytosol. Sulfate adenyltransferase (EC 2.7.7.4), encoded by 553481.3.peg.1266 or 553481.3.peg.1267.
- 2-Oxoglutarate + O2 + Taurine → Aminoacetaldehyde + carbon dioxide + proton + Sulfite + Succinate in the cytosol. Taurine dioxygenase (EC 1.14.11.17), encoded by g.2261.peg.3144.
- Reduced FMN + O2 + Taurine → Aminoacetaldehyde + FMN + Water + proton + Sulfite in the cytosol. FMN-dependent monooxygenase taurine, encoded by g.2261.peg.3070 or g.2261.peg.2084.
- Water + Phosphoadenosine phosphosulfate + Reduced thioredoxin → AMP + 2 proton + hydrogenphosphate + Sulfite + Oxidized thioredoxin in the cytosol. AMP,sulfite:thioredoxin-disulfide oxidoreductase(adenosine-5-phosphosulfate-forming), encoded by (g.2261.peg.268 or g.2261.peg.376) and (g.2261.peg.268 or g.2261.peg.376).
- proton + Nicotinamide adenine dinucleotide phosphate - reduced + Oxidized thioredoxin ⇌ Nicotinamide adenine dinucleotide phosphate + Reduced thioredoxin in the cytosol. Thioredoxin reductase (EC 1.8.1.9), encoded by g.2261.peg.615 or g.2261.peg.3452.